Porphyrin and chlorophyll metabolism in Pseudomonas putida KT2440
Subsystem of m9-EX_glc_e:2.48-EX_glcn_e:2.48-EX_fru_e:0.44Context_Model (extrevaro/e-merlin), a genome-scale metabolic model of Pseudomonas putida KT2440. It holds 4 reactions and 4 genes.
The model file names no subsystems; reactions are grouped by the subsystem or pathway that their identifiers have in BiGG, VMH, KEGG or MetaCyc, so a group may be only a fragment of its pathway.

1. Cob(I)yrinic acid a,c-diamide adenosyltransferase (CYRDAAT), EC 2.5.1.17
   ATP C10H12N5O13P3 + Cob(I)yrinate a,c diamide + H+ -> Adenosyl cobyrinate diamide + Inorganic triphosphate  (cytosol)
   Genes: PP_1672

2. Precorrin-3B C17-methyltransferase (PC17M), EC 2.1.1.131
   S-Adenosyl-L-methionine + Precorrin 3B -> S-Adenosyl-L-homocysteine + 3 H+ + Precorrin 4  (cytosol)
   Genes: PP_4826

3. Precorrin-4 C11-methyltransferase (PC11M), EC 2.1.1.133
   S-Adenosyl-L-methionine + Precorrin 4 -> S-Adenosyl-L-homocysteine + H+ + Precorrin 5  (cytosol)
   Genes: PP_3410

4. Precorrin-2 C20-methyltransferase (PC20M), EC 2.1.1.130
   S-Adenosyl-L-methionine + Dihydrosirohydrochlorin -> S-Adenosyl-L-homocysteine + H+ + Precorrin 3 A  (cytosol)
   Genes: PP_4827